blankName (saracardoso/Metabolic_Models): Transport reactions (part 22 of 22)
Organism: Homo sapiens
4034 reactions and 586 genes.

- 1-Docosapentenoylglycerophosphocholine (Delta 7, 10, 13, 16, 19), Sn1-Lpc (22:5)-W3 [extracellular] => 1-Docosapentenoylglycerophosphocholine (Delta 7, 10, 13, 16, 19), Sn1-Lpc (22:5)-W3 [cytosol]. Transport of 1-Docosapentenoylglycerophosphocholine (Delta 7, 10, 13, 16, 19), Sn1-Lpc (22:5)-W3, Vescicular (EC 3.6.3.44, 3.6.3.1), no gene assigned. PMID 10856719. Closed in the default model.
- ATP [cytosol] + H2O [cytosol] + 1-Docosapentenoylglycerophosphocholine (Delta 4, 7, 10, 13, 16), Sn1-Lpc (22:5)-W6 [cytosol] => ADP [cytosol] + H+ [cytosol] + Pi [cytosol] + 1-Docosapentenoylglycerophosphocholine (Delta 4, 7, 10, 13, 16), Sn1-Lpc (22:5)-W6 [extracellular]. Transport of 1-Docosapentenoylglycerophosphocholine (Delta 4, 7, 10, 13, 16), Sn1-Lpc (22:5)-W6 (EC 3.6.3.44, 3.6.3.1), encoded by ABCB4 or ATP8B1 or ATP8B2 or ABCA1 or ATP10A. PMID 9070263, 11355874, 25947375. Closed in the default model.
- 1-Docosapentenoylglycerophosphocholine (Delta 4, 7, 10, 13, 16), Sn1-Lpc (22:5)-W6 [extracellular] => 1-Docosapentenoylglycerophosphocholine (Delta 4, 7, 10, 13, 16), Sn1-Lpc (22:5)-W6 [cytosol]. Transport of 1-Docosapentenoylglycerophosphocholine (Delta 4, 7, 10, 13, 16), Sn1-Lpc (22:5)-W6, Vescicular (EC 3.6.3.44, 3.6.3.1), no gene assigned. PMID 10856719. Closed in the default model.
- ATP [cytosol] + H2O [cytosol] + 1-Lignocericylglycerophosphocholine (24:0), Lysopc A C24 [cytosol] => ADP [cytosol] + H+ [cytosol] + Pi [cytosol] + 1-Lignocericylglycerophosphocholine (24:0), Lysopc A C24 [extracellular]. Transport of 1-Lignocericylglycerophosphocholine (24:0), Lysopc A C24 (EC 3.6.3.44, 3.6.3.1), encoded by ABCB4 or ATP8B1 or ATP8B2 or ABCA1 or ATP10A. PMID 9070263, 11355874, 25947375. Closed in the default model.
- 1-Lignocericylglycerophosphocholine (24:0), Lysopc A C24 [extracellular] => 1-Lignocericylglycerophosphocholine (24:0), Lysopc A C24 [cytosol]. Transport of 1-Lignocericylglycerophosphocholine (24:0), Lysopc A C24, Vescicular (EC 3.6.3.44, 3.6.3.1), no gene assigned. PMID 10856719. Closed in the default model.
- ATP [cytosol] + H2O [cytosol] + 1-Oleoylglycerophosphocholine (Delta 9) [cytosol] => ADP [cytosol] + H+ [cytosol] + Pi [cytosol] + 1-Oleoylglycerophosphocholine (Delta 9) [extracellular]. Transport of 1-Oleoylglycerophosphocholine (Delta 9) (EC 3.6.3.44, 3.6.3.1), encoded by ABCB4 or ATP8B1 or ATP8B2 or ABCA1 or ATP10A. PMID 9070263, 11355874, 25947375. Closed in the default model.
- 1-Oleoylglycerophosphocholine (Delta 9) [extracellular] => 1-Oleoylglycerophosphocholine (Delta 9) [cytosol]. Transport of 1-Oleoylglycerophosphocholine (Delta 9), Vescicular (EC 3.6.3.44, 3.6.3.1), no gene assigned. PMID 10856719. Closed in the default model.
- ATP [cytosol] + H2O [cytosol] + 1-Palmitoleoylglycerophosphocholine (Delta 9) [cytosol] => ADP [cytosol] + H+ [cytosol] + Pi [cytosol] + 1-Palmitoleoylglycerophosphocholine (Delta 9) [extracellular]. Transport of 1-Palmitoleoylglycerophosphocholine (Delta 9) (EC 3.6.3.44, 3.6.3.1), encoded by ABCB4 or ATP8B1 or ATP8B2 or ABCA1 or ATP10A. PMID 9070263, 11355874, 25947375. Closed in the default model.
- 1-Palmitoleoylglycerophosphocholine (Delta 9) [extracellular] => 1-Palmitoleoylglycerophosphocholine (Delta 9) [cytosol]. Transport of 1-Palmitoleoylglycerophosphocholine (Delta 9), Vescicular (EC 3.6.3.44, 3.6.3.1), no gene assigned. PMID 10856719. Closed in the default model.
- ATP [cytosol] + H2O [cytosol] + 1-Stearoylglycerophosphocholine [cytosol] => ADP [cytosol] + H+ [cytosol] + Pi [cytosol] + 1-Stearoylglycerophosphocholine [extracellular]. Transport of 1-Stearoylglycerophosphocholine (EC 3.6.3.44, 3.6.3.1), encoded by ABCB4 or ATP8B1 or ATP8B2 or ABCA1 or ATP10A. PMID 9070263, 11355874, 25947375. Closed in the default model.
- 1-Stearoylglycerophosphocholine [extracellular] => 1-Stearoylglycerophosphocholine [cytosol]. Transport of 1-Stearoylglycerophosphocholine, Vescicular (EC 3.6.3.44, 3.6.3.1), no gene assigned. PMID 10856719. Closed in the default model.
- ATP [cytosol] + H2O [cytosol] + 1-Didecanoylglycerophosphoethanolamine (C12:0 Pe) [cytosol] => ADP [cytosol] + H+ [cytosol] + Pi [cytosol] + 1-Didecanoylglycerophosphoethanolamine (C12:0 Pe) [extracellular]. Transport of 1-Didecanoylglycerophosphoethanolamine (C12:0 Pe) (EC 3.6.3.1), encoded by ATP11A or ATP11C. PMID 25947375.
- 1-Didecanoylglycerophosphoethanolamine (C12:0 Pe) [extracellular] => 1-Didecanoylglycerophosphoethanolamine (C12:0 Pe) [cytosol]. Transport of 1-Didecanoylglycerophosphoethanolamine (C12:0 Pe), Vescicular (EC 3.6.3.44, 3.6.3.1), no gene assigned. PMID 10856719.
- ATP [cytosol] + H2O [cytosol] + 1-Tridecanoylglycerophosphoethanolamine (C13:0 Pe) [cytosol] => ADP [cytosol] + H+ [cytosol] + Pi [cytosol] + 1-Tridecanoylglycerophosphoethanolamine (C13:0 Pe) [extracellular]. Transport of 1-Tridecanoylglycerophosphoethanolamine (C13:0 Pe) (EC 3.6.3.1), encoded by ATP11A or ATP11C. PMID 25947375.
- 1-Tridecanoylglycerophosphoethanolamine (C13:0 Pe) [extracellular] => 1-Tridecanoylglycerophosphoethanolamine (C13:0 Pe) [cytosol]. Transport of 1-Tridecanoylglycerophosphoethanolamine (C13:0 Pe), Vescicular (EC 3.6.3.44, 3.6.3.1), no gene assigned. PMID 10856719.
- ATP [cytosol] + H2O [cytosol] + 1-Myristoylglycerophosphoethanolamine (C14:0 Pe) [cytosol] => ADP [cytosol] + H+ [cytosol] + Pi [cytosol] + 1-Myristoylglycerophosphoethanolamine (C14:0 Pe) [extracellular]. Transport of 1-Myristoylglycerophosphoethanolamine (C14:0 Pe) (EC 3.6.3.1), encoded by ATP11A or ATP11C. PMID 25947375.
- 1-Myristoylglycerophosphoethanolamine (C14:0 Pe) [extracellular] => 1-Myristoylglycerophosphoethanolamine (C14:0 Pe) [cytosol]. Transport of 1-Myristoylglycerophosphoethanolamine (C14:0 Pe), Vescicular (EC 3.6.3.44, 3.6.3.1), no gene assigned. PMID 10856719.
- ATP [cytosol] + H2O [cytosol] + 1-Pentadecanoylglycerophosphoethanolamine (C15:0 Pe) [cytosol] => ADP [cytosol] + H+ [cytosol] + Pi [cytosol] + 1-Pentadecanoylglycerophosphoethanolamine (C15:0 Pe) [extracellular]. Transport of 1-Pentadecanoylglycerophosphoethanolamine (C15:0 Pe) (EC 3.6.3.1), encoded by ATP11A or ATP11C. PMID 25947375.
- 1-Pentadecanoylglycerophosphoethanolamine (C15:0 Pe) [extracellular] => 1-Pentadecanoylglycerophosphoethanolamine (C15:0 Pe) [cytosol]. Transport of 1-Pentadecanoylglycerophosphoethanolamine (C15:0 Pe), Vescicular (EC 3.6.3.44, 3.6.3.1), no gene assigned. PMID 10856719.
- ATP [cytosol] + H2O [cytosol] + 1-Hexadecenoylglycerophosphoethanolamine (C16:1 Pe, Delta 9) [cytosol] => ADP [cytosol] + H+ [cytosol] + Pi [cytosol] + 1-Hexadecenoylglycerophosphoethanolamine (C16:1 Pe, Delta 9) [extracellular]. Transport of 1-Hexadecenoylglycerophosphoethanolamine (C16:1 Pe, Delta 9) (EC 3.6.3.1), encoded by ATP11A or ATP11C. PMID 25947375.
- 1-Hexadecenoylglycerophosphoethanolamine (C16:1 Pe, Delta 9) [extracellular] => 1-Hexadecenoylglycerophosphoethanolamine (C16:1 Pe, Delta 9) [cytosol]. Transport of 1-Hexadecenoylglycerophosphoethanolamine (C16:1 Pe, Delta 9), Vescicular (EC 3.6.3.44, 3.6.3.1), no gene assigned. PMID 10856719.
- ATP [cytosol] + H2O [cytosol] + 1-Heptadecanoylglycerophosphoethanolamine (C17:0 Pe) [cytosol] => ADP [cytosol] + H+ [cytosol] + Pi [cytosol] + 1-Heptadecanoylglycerophosphoethanolamine (C17:0 Pe) [extracellular]. Transport of 1-Heptadecanoylglycerophosphoethanolamine (C17:0 Pe) (EC 3.6.3.1), encoded by ATP11A or ATP11C. PMID 25947375.
- 1-Heptadecanoylglycerophosphoethanolamine (C17:0 Pe) [extracellular] => 1-Heptadecanoylglycerophosphoethanolamine (C17:0 Pe) [cytosol]. Transport of 1-Heptadecanoylglycerophosphoethanolamine (C17:0 Pe), Vescicular (EC 3.6.3.44, 3.6.3.1), no gene assigned. PMID 10856719.
- ATP [cytosol] + H2O [cytosol] + 1-Eicosatrienoylglycerophosphoethanolamine (Delta 11, 14, 17), Lpe (20:3) [cytosol] => ADP [cytosol] + H+ [cytosol] + Pi [cytosol] + 1-Eicosatrienoylglycerophosphoethanolamine (Delta 11, 14, 17), Lpe (20:3) [extracellular]. 1-Eicosatrienoylglycerophosphoethanolamine (Delta 11, 14, 17), Lpe (20:3) (EC 3.6.3.1), encoded by ATP11A or ATP11C. PMID 25947375.
- 1-Eicosatrienoylglycerophosphoethanolamine (Delta 11, 14, 17), Lpe (20:3) [extracellular] => 1-Eicosatrienoylglycerophosphoethanolamine (Delta 11, 14, 17), Lpe (20:3) [cytosol]. 1-Eicosatrienoylglycerophosphoethanolamine (Delta 11, 14, 17), Lpe (20:3), Vescicular (EC 3.6.3.44, 3.6.3.1), no gene assigned. PMID 10856719.
- ATP [cytosol] + H2O [cytosol] + 1-Docosahexenoylglyceroethanolamine (Delta 4, 7, 10, 13, 16, 19), Lpe (22:6) [cytosol] => ADP [cytosol] + H+ [cytosol] + Pi [cytosol] + 1-Docosahexenoylglyceroethanolamine (Delta 4, 7, 10, 13, 16, 19), Lpe (22:6) [extracellular]. Transport of 1-Docosahexenoylglyceroethanolamine (Delta 4, 7, 10, 13, 16, 19), Lpe (22:6) (EC 3.6.3.1), encoded by ATP11A or ATP11C. PMID 25947375.
- 1-Docosahexenoylglyceroethanolamine (Delta 4, 7, 10, 13, 16, 19), Lpe (22:6) [extracellular] => 1-Docosahexenoylglyceroethanolamine (Delta 4, 7, 10, 13, 16, 19), Lpe (22:6) [cytosol]. Transport of 1-Docosahexenoylglyceroethanolamine (Delta 4, 7, 10, 13, 16, 19), Lpe (22:6), Vescicular (EC 3.6.3.44, 3.6.3.1), no gene assigned. PMID 10856719.
- ATP [cytosol] + H2O [cytosol] + 2-Linoleoylglycerophosphoethanolamine [cytosol] => ADP [cytosol] + H+ [cytosol] + Pi [cytosol] + 2-Linoleoylglycerophosphoethanolamine [extracellular]. Transport of 2-Linoleoylglycerophosphoethanolamine (EC 3.6.3.1), encoded by ATP11A or ATP11C. PMID 25947375.
- 2-Linoleoylglycerophosphoethanolamine [extracellular] => 2-Linoleoylglycerophosphoethanolamine [cytosol]. Transport of 2-Linoleoylglycerophosphoethanolamine, Vescicular (EC 3.6.3.44, 3.6.3.1), no gene assigned. PMID 10856719.
- ATP [cytosol] + H2O [cytosol] + 1-Arachidonoyl-Sn-Glycero-3-Phosphoethanolamine [cytosol] => ADP [cytosol] + H+ [cytosol] + Pi [cytosol] + 1-Arachidonoyl-Sn-Glycero-3-Phosphoethanolamine [extracellular]. Transport of 1-Arachidonoyl-Sn-Glycero-3-Phosphoethanolamine (EC 3.6.3.1), encoded by ATP11A or ATP11C. PMID 25947375.
- 1-Arachidonoyl-Sn-Glycero-3-Phosphoethanolamine [extracellular] => 1-Arachidonoyl-Sn-Glycero-3-Phosphoethanolamine [cytosol]. Transport of 1-Arachidonoyl-Sn-Glycero-3-Phosphoethanolamine, Vescicular (EC 3.6.3.44, 3.6.3.1), no gene assigned. PMID 10856719.
- ATP [cytosol] + H2O [cytosol] + 1-Dihomo-Linolenoylglycerophosphoethanolamine (20:3, Delta 8, 11, 14) [cytosol] => ADP [cytosol] + H+ [cytosol] + Pi [cytosol] + 1-Dihomo-Linolenoylglycerophosphoethanolamine (20:3, Delta 8, 11, 14) [extracellular]. Transport of 1-Dihomo-Linolenoylglycerophosphoethanolamine (20:3, Delta 8, 11, 14) (EC 3.6.3.1), encoded by ATP11A or ATP11C. PMID 25947375.
- 1-Dihomo-Linolenoylglycerophosphoethanolamine (20:3, Delta 8, 11, 14) [extracellular] => 1-Dihomo-Linolenoylglycerophosphoethanolamine (20:3, Delta 8, 11, 14) [cytosol]. Transport of 1-Dihomo-Linolenoylglycerophosphoethanolamine (20:3, Delta 8, 11, 14), Vescicular (EC 3.6.3.44, 3.6.3.1), no gene assigned. PMID 10856719.
- ATP [cytosol] + H2O [cytosol] + 1-Linoleoylglycerophosphoethanolamine (Delta 9,12) [cytosol] => ADP [cytosol] + H+ [cytosol] + Pi [cytosol] + 1-Linoleoylglycerophosphoethanolamine (Delta 9,12) [extracellular]. Transport of 1-Linoleoylglycerophosphoethanolamine (Delta 9, 12) (EC 3.6.3.1), encoded by ATP11A or ATP11C. PMID 25947375.
- 1-Linoleoylglycerophosphoethanolamine (Delta 9,12) [extracellular] => 1-Linoleoylglycerophosphoethanolamine (Delta 9,12) [cytosol]. Transport of 1-Linoleoylglycerophosphoethanolamine (Delta 9, 12), Vescicular (EC 3.6.3.44, 3.6.3.1), no gene assigned. PMID 10856719.
- ATP [cytosol] + H2O [cytosol] + 1-Palmitoylglycerophosphoethanolamine [cytosol] => ADP [cytosol] + H+ [cytosol] + Pi [cytosol] + 1-Palmitoylglycerophosphoethanolamine [extracellular]. Transport of 1-Palmitoylglycerophosphoethanolamine (EC 3.6.3.1), encoded by ATP11A or ATP11C. PMID 25947375.
- 1-Palmitoylglycerophosphoethanolamine [extracellular] => 1-Palmitoylglycerophosphoethanolamine [cytosol]. Transport of 1-Palmitoylglycerophosphoethanolamine, Vescicular (EC 3.6.3.1), no gene assigned. PMID 10856719.
- ATP [cytosol] + H2O [cytosol] + 1-Oleoylglycerophosphoethanolamine (Delta 9) [cytosol] => ADP [cytosol] + H+ [cytosol] + Pi [cytosol] + 1-Oleoylglycerophosphoethanolamine (Delta 9) [extracellular]. Transport of 1-Oleoylglycerophosphoethanolamine (Delta 9) (EC 3.6.3.1), encoded by ATP11A or ATP11C. PMID 25947375.
- 1-Oleoylglycerophosphoethanolamine (Delta 9) [extracellular] => 1-Oleoylglycerophosphoethanolamine (Delta 9) [cytosol]. Transport of 1-Oleoylglycerophosphoethanolamine (Delta 9), Vescicular (EC 3.6.3.1), no gene assigned. PMID 10856719.
- ATP [cytosol] + H2O [cytosol] + 1-Palmitoylglycerophosphocholine [cytosol] => ADP [cytosol] + H+ [cytosol] + Pi [cytosol] + 1-Palmitoylglycerophosphocholine [extracellular]. Transport of 1-Palmitoylglycerophosphocholine (EC 3.6.3.44, 3.6.3.1), encoded by ABCB4 or ATP8B1 or ATP8B2 or ABCA1 or ATP10A. PMID 9070263, 11355874, 25947375. Closed in the default model.
- 1-Palmitoylglycerophosphocholine [extracellular] => 1-Palmitoylglycerophosphocholine [cytosol]. Transport of 1-Palmitoylglycerophosphocholine, Vescicular (EC 3.6.3.44, 3.6.3.1), no gene assigned. PMID 10856719. Closed in the default model.
- ATP [cytosol] + H2O [cytosol] + 1-Stearoylglycerophosphoethanolamine [cytosol] => ADP [cytosol] + H+ [cytosol] + Pi [cytosol] + 1-Stearoylglycerophosphoethanolamine [extracellular]. Transport of 1-Stearoylglycerophosphoethanolamine (EC 3.6.3.1), encoded by ATP11A or ATP11C. PMID 25947375.
- 1-Stearoylglycerophosphoethanolamine [extracellular] => 1-Stearoylglycerophosphoethanolamine [cytosol]. Transport of 1-Stearoylglycerophosphoethanolamine, Vescicular (EC 3.6.3.1), no gene assigned. PMID 10856719.
- Sm (D18:0/24:1), Sphingomyelin [cytosol] => Sm (D18:0/24:1), Sphingomyelin [extracellular]. Transport of Sphingomyelin (D18:0/24:1), no gene assigned. Closed in the default model.
- Sm (D18:0/24:1), Sphingomyelin [extracellular] => Sm (D18:0/24:1), Sphingomyelin [cytosol]. Transport of Sphingomyelin (D18:0/24:1) Vescicular Transport (EC 3.6.3.1), no gene assigned. PMID 11581500, 10856719.
- ATP [cytosol] + H2O [cytosol] + Sm (D18:0/24:1), Sphingomyelin [cytosol] => ADP [cytosol] + H+ [cytosol] + Pi [cytosol] + Sm (D18:0/24:1), Sphingomyelin [extracellular]. Transport of Sphingomyelin (D18:0/24:1), Active Transport (EC 3.6.3.44), encoded by ABCB1 or ABCC1.
- Sm (D18:1/14:0), Sphingomyelin [cytosol] => Sm (D18:1/14:0), Sphingomyelin [extracellular]. Transport of Sphingomyelin (D18:1/14:0), no gene assigned. Closed in the default model.
- Sm (D18:1/14:0), Sphingomyelin [extracellular] => Sm (D18:1/14:0), Sphingomyelin [cytosol]. Transport of Sphingomyelin (D18:1/14:0), Vescicular Transport (EC 3.6.3.1), no gene assigned. PMID 11581500, 10856719.
- ATP [cytosol] + H2O [cytosol] + Sm (D18:1/14:0), Sphingomyelin [cytosol] => ADP [cytosol] + H+ [cytosol] + Pi [cytosol] + Sm (D18:1/14:0), Sphingomyelin [extracellular]. Transport of Sphingomyelin (D18:1/14:0), Active Transport (EC 3.6.3.44), encoded by ABCB1 or ABCC1.
- Sm (D18:1/15:0), Sphingomyelin [cytosol] => Sm (D18:1/15:0), Sphingomyelin [extracellular]. Transport of Sphingomyelin (D18:1/15:0), no gene assigned. Closed in the default model.
- Sm (D18:1/15:0), Sphingomyelin [extracellular] => Sm (D18:1/15:0), Sphingomyelin [cytosol]. Transport of Sphingomyelin (D18:1/15:0), Vescicular Transport (EC 3.6.3.1), no gene assigned. PMID 11581500, 10856719.
- ATP [cytosol] + H2O [cytosol] + Sm (D18:1/15:0), Sphingomyelin [cytosol] => ADP [cytosol] + H+ [cytosol] + Pi [cytosol] + Sm (D18:1/15:0), Sphingomyelin [extracellular]. Transport of Sphingomyelin (D18:1/15:0), Active Transport (EC 3.6.3.44), encoded by ABCB1 or ABCC1.
- Sm (D18:1/16:0), Sphingomyelin [cytosol] => Sm (D18:1/16:0), Sphingomyelin [extracellular]. Transport of Sphingomyelin (D18:1/16:0), no gene assigned. Closed in the default model.
- Sm (D18:1/16:0), Sphingomyelin [extracellular] => Sm (D18:1/16:0), Sphingomyelin [cytosol]. Transport of Sphingomyelin (D18:1/16:0), Vescicular Transport (EC 3.6.3.1), no gene assigned. PMID 11581500, 10856719.
- ATP [cytosol] + H2O [cytosol] + Sm (D18:1/16:0), Sphingomyelin [cytosol] => ADP [cytosol] + H+ [cytosol] + Pi [cytosol] + Sm (D18:1/16:0), Sphingomyelin [extracellular]. Transport of Sphingomyelin (D18:1/16:0), Active Transport (EC 3.6.3.44), encoded by ABCB1 or ABCC1.
- Sm (D18:1/16:1), Sphingomyelin [cytosol] => Sm (D18:1/16:1), Sphingomyelin [extracellular]. Transport of Sphingomyelin (D18:1/16:1), no gene assigned. Closed in the default model.
- Sm (D18:1/16:1), Sphingomyelin [extracellular] => Sm (D18:1/16:1), Sphingomyelin [cytosol]. Transport of Sphingomyelin (D18:1/16:1), Vescicular Transport (EC 3.6.3.1), no gene assigned. PMID 11581500, 10856719.
- ATP [cytosol] + H2O [cytosol] + Sm (D18:1/16:1), Sphingomyelin [cytosol] => ADP [cytosol] + H+ [cytosol] + Pi [cytosol] + Sm (D18:1/16:1), Sphingomyelin [extracellular]. Transport of Sphingomyelin (D18:1/16:1), Active Transport (EC 3.6.3.44), encoded by ABCB1 or ABCC1.
- Sm (D18:1/17:0), Sphingomyelin [cytosol] => Sm (D18:1/17:0), Sphingomyelin [extracellular]. Transport of Sphingomyelin (D18:1/17:0) (EC 2.3.1.13), no gene assigned. Closed in the default model.
- Sm (D18:1/17:0), Sphingomyelin [extracellular] => Sm (D18:1/17:0), Sphingomyelin [cytosol]. Transport of Sphingomyelin (D18:1/17:0), Vescicular (EC 3.6.3.1), no gene assigned. PMID 11581500, 10856719.
- ATP [cytosol] + H2O [cytosol] + Sm (D18:1/17:0), Sphingomyelin [cytosol] => ADP [cytosol] + H+ [cytosol] + Pi [cytosol] + Sm (D18:1/17:0), Sphingomyelin [extracellular]. Transport of Sphingomyelin (D18:1/17:0), Active (EC 3.6.3.44), encoded by ABCB1 or ABCC1.
- Sm (D18:1/18:0), Sphingomyelin [cytosol] => Sm (D18:1/18:0), Sphingomyelin [extracellular]. Transport of Sphingomyelin (D18:1/18:0), no gene assigned. Closed in the default model.
- Sm (D18:1/18:0), Sphingomyelin [extracellular] => Sm (D18:1/18:0), Sphingomyelin [cytosol]. Transport of Sphingomyelin (D18:1/18:0), Vescicular, no gene assigned. PMID 11581500, 10856719.
- ATP [cytosol] + H2O [cytosol] + Sm (D18:1/18:0), Sphingomyelin [cytosol] => ADP [cytosol] + H+ [cytosol] + Pi [cytosol] + Sm (D18:1/18:0), Sphingomyelin [extracellular]. Transport of Sphingomyelin (D18:1/18:0), Active (EC 3.6.3.44), encoded by ABCB1 or ABCC1.
- Sm (D18:1/18:1), Sphingomyelin [cytosol] => Sm (D18:1/18:1), Sphingomyelin [extracellular]. Transport of Sphingomyelin (D18:1/18:1), no gene assigned. Closed in the default model.
- Sm (D18:1/18:1), Sphingomyelin [extracellular] => Sm (D18:1/18:1), Sphingomyelin [cytosol]. Transport of Sphingomyelin (D18:1/18:1), Vescicular, no gene assigned. PMID 11581500, 10856719.
- ATP [cytosol] + H2O [cytosol] + Sm (D18:1/18:1), Sphingomyelin [cytosol] => ADP [cytosol] + H+ [cytosol] + Pi [cytosol] + Sm (D18:1/18:1), Sphingomyelin [extracellular]. Transport of Sphingomyelin (D18:1/18:1), Active (EC 3.6.3.44), encoded by ABCB1 or ABCC1.
- Sm (D18:1/20:0), Sphingomyelin [cytosol] => Sm (D18:1/20:0), Sphingomyelin [extracellular]. Transport of Sphingomyelin (D18:1/20:0), no gene assigned. Closed in the default model.
- Sm (D18:1/20:0), Sphingomyelin [extracellular] => Sm (D18:1/20:0), Sphingomyelin [cytosol]. Transport of Sphingomyelin (D18:1/20:0), Vescicular, no gene assigned. PMID 11581500, 10856719.
- ATP [cytosol] + H2O [cytosol] + Sm (D18:1/20:0), Sphingomyelin [cytosol] => ADP [cytosol] + H+ [cytosol] + Pi [cytosol] + Sm (D18:1/20:0), Sphingomyelin [extracellular]. Transport of Sphingomyelin (D18:1/20:0), Active (EC 3.6.3.44), encoded by ABCB1 or ABCC1.
- Sm (D18:1/20:1), Sphingomyelin [cytosol] => Sm (D18:1/20:1), Sphingomyelin [extracellular]. Transport of Sphingomyelin (D18:1/20:1), no gene assigned. Closed in the default model.
- Sm (D18:1/20:1), Sphingomyelin [extracellular] => Sm (D18:1/20:1), Sphingomyelin [cytosol]. Transport of Sphingomyelin (D18:1/20:1), Vescicular, no gene assigned. PMID 11581500, 10856719.
- ATP [cytosol] + H2O [cytosol] + Sm (D18:1/20:1), Sphingomyelin [cytosol] => ADP [cytosol] + H+ [cytosol] + Pi [cytosol] + Sm (D18:1/20:1), Sphingomyelin [extracellular]. Transport of Sphingomyelin (D18:1/20:1), Active (EC 3.6.3.44), encoded by ABCB1 or ABCC1.
- Sm (D18:1/21:0), Sphingomyelin [cytosol] => Sm (D18:1/21:0), Sphingomyelin [extracellular]. Transport of Sphingomyelin (D18:1/21:0), no gene assigned. Closed in the default model.
- Sm (D18:1/21:0), Sphingomyelin [extracellular] => Sm (D18:1/21:0), Sphingomyelin [cytosol]. Transport of Sphingomyelin (D18:1/21:0), Vescicular, no gene assigned. PMID 11581500, 10856719.
- ATP [cytosol] + H2O [cytosol] + Sm (D18:1/21:0), Sphingomyelin [cytosol] => ADP [cytosol] + H+ [cytosol] + Pi [cytosol] + Sm (D18:1/21:0), Sphingomyelin [extracellular]. Transport of Sphingomyelin (D18:1/21:0), Active (EC 3.6.3.44), encoded by ABCB1 or ABCC1.
- Sm (D18:1/22:0), Sphingomyelin [cytosol] => Sm (D18:1/22:0), Sphingomyelin [extracellular]. Transport of Sphingomyelin (D18:1/22:0), no gene assigned. Closed in the default model.
- Sm (D18:1/22:0), Sphingomyelin [extracellular] => Sm (D18:1/22:0), Sphingomyelin [cytosol]. Transport of Sphingomyelin (D18:1/22:0), Vescicular Transport, no gene assigned. PMID 11581500, 10856719.
- ATP [cytosol] + H2O [cytosol] + Sm (D18:1/22:0), Sphingomyelin [cytosol] => ADP [cytosol] + H+ [cytosol] + Pi [cytosol] + Sm (D18:1/22:0), Sphingomyelin [extracellular]. Transport of Sphingomyelin (D18:1/22:0), Active Transport (EC 3.6.3.44), encoded by ABCB1 or ABCC1.
- Sm (D18:1/22:1), Sphingomyelin [cytosol] => Sm (D18:1/22:1), Sphingomyelin [extracellular]. Transport of Sphingomyelin (D18:1/22:1) (EC 2.3.1.13), no gene assigned. Closed in the default model.
- Sm (D18:1/22:1), Sphingomyelin [extracellular] => Sm (D18:1/22:1), Sphingomyelin [cytosol]. Transport of Sphingomyelin (D18:1/22:1), Vescicular, no gene assigned. PMID 11581500, 10856719.
- ATP [cytosol] + H2O [cytosol] + Sm (D18:1/22:1), Sphingomyelin [cytosol] => ADP [cytosol] + H+ [cytosol] + Pi [cytosol] + Sm (D18:1/22:1), Sphingomyelin [extracellular]. Transport of Sphingomyelin (D18:1/22:1), Active (EC 3.6.3.44), encoded by ABCB1 or ABCC1.
- Sm (D18:1/23:0), Sphingomyelin [cytosol] => Sm (D18:1/23:0), Sphingomyelin [extracellular]. Transport of Sphingomyelin (D18:1/23:0), no gene assigned. Closed in the default model.
- Sm (D18:1/23:0), Sphingomyelin [extracellular] => Sm (D18:1/23:0), Sphingomyelin [cytosol]. Transport of Sphingomyelin (D18:1/23:0), Vescicular, no gene assigned. PMID 11581500, 10856719.
- ATP [cytosol] + H2O [cytosol] + Sm (D18:1/23:0), Sphingomyelin [cytosol] => ADP [cytosol] + H+ [cytosol] + Pi [cytosol] + Sm (D18:1/23:0), Sphingomyelin [extracellular]. Transport of Sphingomyelin (D18:1/23:0), Active (EC 3.6.3.44), encoded by ABCB1 or ABCC1.
- Sm (D18:0/24:0), Sphingomyelin [cytosol] => Sm (D18:0/24:0), Sphingomyelin [extracellular]. Transport of Sphingomyelin (D18:0/24:0), no gene assigned. Closed in the default model.
- Sm (D18:0/24:0), Sphingomyelin [extracellular] => Sm (D18:0/24:0), Sphingomyelin [cytosol]. Transport of Sphingomyelin (D18:0/24:0), Vescicular Transport, no gene assigned. PMID 11581500, 10856719.
- ATP [cytosol] + H2O [cytosol] + Sm (D18:0/24:0), Sphingomyelin [cytosol] => ADP [cytosol] + H+ [cytosol] + Pi [cytosol] + Sm (D18:0/24:0), Sphingomyelin [extracellular]. Transport of Sphingomyelin (D18:0/24:0), Active Transport (EC 3.6.3.44), encoded by ABCB1 or ABCC1.
- Sm (D18:0/25:0), Sphingomyelin [cytosol] => Sm (D18:0/25:0), Sphingomyelin [extracellular]. Transport of Sphingomyelin (D18:0/25:0), no gene assigned. Closed in the default model.
- Sm (D18:0/25:0), Sphingomyelin [extracellular] => Sm (D18:0/25:0), Sphingomyelin [cytosol]. Transport of Sphingomyelin (D18:0/25:0), Vescicular Transport, no gene assigned. PMID 11581500, 10856719.
- ATP [cytosol] + H2O [cytosol] + Sm (D18:0/25:0), Sphingomyelin [cytosol] => ADP [cytosol] + H+ [cytosol] + Pi [cytosol] + Sm (D18:0/25:0), Sphingomyelin [extracellular]. Transport of Sphingomyelin (D18:0/25:0), Active Transport (EC 3.6.3.44), encoded by ABCB1 or ABCC1.
- 2-Hydroxy-Isocaproate [extracellular] => 2-Hydroxy-Isocaproate [cytosol]. Transport of 2-Hydroxy-Isocaproate, Extracellular, Uptake (EC 3.6.3.44), no gene assigned. Closed in the default model.
- 2-Hydroxy-Isocaproate [cytosol] => 2-Hydroxy-Isocaproate [extracellular]. Transport of 2-Hydroxy-Isocaproate, Extracellular, Secretion, no gene assigned. Closed in the default model.
- methylamine [cytosol] <=> methylamine [extracellular]. Facilitated Diffusion via Aquaporin into Extracellular Space (EC 3.6.3.44), encoded by AQP8. PMID 15948717.
- H+ [cytosol] + methylamine [extracellular] => H+ [extracellular] + methylamine [cytosol]. Transport via Proton Antiport (Ammonium Transporter Rh Type C Or Type B) into Extracellular Space, encoded by RHBG or RHCG. Closed in the default model.
- Na+ [extracellular] + hexadecenoylcarnitine(9) [extracellular] => hexadecenoylcarnitine(9) [cytosol] + Na+ [cytosol]. Uptake via Octn2 Transporter into Extracellular Space, encoded by SLC1A5 or SLC22A5. PMID 9685390, 11306651.
- hexadecenoylcarnitine(9) [cytosol] => hexadecenoylcarnitine(9) [extracellular]. Passive Diffusion into Extracellular Space, no gene assigned. PMID 26037250. Closed in the default model.
- calcitriol [extracellular] => calcitriol [cytosol]. Transport As Vitamin D, encoded by NPC1L1 or SCARB1 or CD36.
- calcitriol [cytosol] => calcitriol [extracellular]. Assumed Passive Diffusion into Extracellular Space, no gene assigned. Closed in the default model.
- apoB100 [cytosol] => apoB100 [extracellular]. Transport of Apo B, Extracellular, no gene assigned. Closed in the default model.
- apoB100 [extracellular] => apoB100 [cytosol]. Transport of Apo B, Extracellular, no gene assigned. Closed in the default model.
- apoC1 [cytosol] => apoC1 [extracellular]. Transport of Apo C1, Extracellular, no gene assigned.
- apoC1 [extracellular] => apoC1 [cytosol]. Transport of Apo C1, Extracellular, no gene assigned. Closed in the default model.
- apoC2 [cytosol] => apoC2 [extracellular]. Transport of Apo C2, Extracellular, no gene assigned. Closed in the default model.
- apoC2 [extracellular] => apoC2 [cytosol]. Transport of Apo C2, Extracellular, no gene assigned. Closed in the default model.
- apoC3 [cytosol] => apoC3 [extracellular]. Transport of Apo C3, Extracellular, no gene assigned. Closed in the default model.
- apoC3 [extracellular] => apoC3 [cytosol]. Transport of Apo C3, Extracellular, no gene assigned. Closed in the default model.
- apoE [cytosol] => apoE [extracellular]. Transport of Apo E, Extracellular, no gene assigned.
- apoE [extracellular] => apoE [cytosol]. Transport of Apo E, Extracellular, no gene assigned. Closed in the default model.
- ATP [cytosol] + H2O [cytosol] + Cholic acid 3-sulfate [cytosol] => ADP [cytosol] + H+ [cytosol] + Pi [cytosol] + Cholic acid 3-sulfate [extracellular]. Cholic acid 3-sulfate ABC bile acid transporter, encoded by ABCC2 or ABCC3 or ABCG2 or ABCC4. PMID 19131563, 25210150. Closed in the default model.
- HCO3- [cytosol] + Cholic acid 3-sulfate [extracellular] => HCO3- [extracellular] + Cholic acid 3-sulfate [cytosol]. Cholic acid 3-sulfate transport via bicarbonate countertransport, encoded by SLCO1B3 or SLCO1B1. PMID 19131563. Closed in the default model.
- ATP [cytosol] + H2O [cytosol] + Deoxycholic acid 3-sulfate [cytosol] => ADP [cytosol] + H+ [cytosol] + Pi [cytosol] + Deoxycholic acid 3-sulfate [extracellular]. Deoxycholic acid 3-sulfate ABC bile acid transporter, encoded by ABCC2 or ABCC3 or ABCG2 or ABCC4. PMID 19131563, 25210150. Closed in the default model.
- HCO3- [cytosol] + Deoxycholic acid 3-sulfate [extracellular] => HCO3- [extracellular] + Deoxycholic acid 3-sulfate [cytosol]. Deoxycholic acid 3-sulfate transport via bicarbonate countertransport, encoded by SLCO1B3 or SLCO1B1. PMID 19131563. Closed in the default model.
- ATP [cytosol] + H2O [cytosol] + Glycocholic acid 3-sulfate [cytosol] => ADP [cytosol] + H+ [cytosol] + Pi [cytosol] + Glycocholic acid 3-sulfate [extracellular]. Glycocholic acid 3-sulfate ABC bile acid transporter, encoded by ABCC2 or ABCC3 or ABCG2 or ABCC4. PMID 19131563, 25210150. Closed in the default model.
- HCO3- [cytosol] + Glycocholic acid 3-sulfate [extracellular] => HCO3- [extracellular] + Glycocholic acid 3-sulfate [cytosol]. Glycocholic acid 3-sulfate transport via bicarbonate countertransport, encoded by SLCO1B3 or SLCO1B1. PMID 19131563. Closed in the default model.
- ATP [cytosol] + H2O [cytosol] + Glycochenodeoxycholic acid 3-sulfate [cytosol] => ADP [cytosol] + H+ [cytosol] + Pi [cytosol] + Glycochenodeoxycholic acid 3-sulfate [extracellular]. Glycochenodeoxycholic acid 3-sulfate ABC bile acid transporter, encoded by ABCC2 or ABCC3 or ABCG2 or ABCC4. PMID 19131563, 25210150. Closed in the default model.
- HCO3- [cytosol] + Glycochenodeoxycholic acid 3-sulfate [extracellular] => HCO3- [extracellular] + Glycochenodeoxycholic acid 3-sulfate [cytosol]. Glycochenodeoxycholic acid 3-sulfate via bicarbonate countertransport, encoded by SLCO1B3 or SLCO1B1. PMID 19131563. Closed in the default model.
- ATP [cytosol] + H2O [cytosol] + Glycodeoxycholic acid 3-sulfate [cytosol] => ADP [cytosol] + H+ [cytosol] + Pi [cytosol] + Glycodeoxycholic acid 3-sulfate [extracellular]. Glycodeoxycholic acid 3-sulfate ABC bile acid transporter, encoded by ABCC2 or ABCC3 or ABCG2 or ABCC4. PMID 19131563, 25210150. Closed in the default model.
- HCO3- [cytosol] + Glycodeoxycholic acid 3-sulfate [extracellular] => HCO3- [extracellular] + Glycodeoxycholic acid 3-sulfate [cytosol]. Glycodeoxycholic acid 3-sulfate via bicarbonate countertransport, encoded by SLCO1B3 or SLCO1B1. PMID 19131563. Closed in the default model.
- ATP [cytosol] + H2O [cytosol] + Glycoursodeoxycholic acid 3-sulfate [cytosol] => ADP [cytosol] + H+ [cytosol] + Pi [cytosol] + Glycoursodeoxycholic acid 3-sulfate [extracellular]. Glycoursodeoxycholic acid 3-sulfate ABC bile acid transporter, encoded by ABCC2 or ABCC3 or ABCG2 or ABCC4. PMID 19131563, 25210150. Closed in the default model.
- HCO3- [cytosol] + Glycoursodeoxycholic acid 3-sulfate [extracellular] => HCO3- [extracellular] + Glycoursodeoxycholic acid 3-sulfate [cytosol]. Glycoursodeoxycholic acid 3-sulfate via bicarbonate countertransport, encoded by SLCO1B3 or SLCO1B1. PMID 19131563. Closed in the default model.
- ATP [cytosol] + H2O [cytosol] + Lithocholic acid 3-sulfate [cytosol] => ADP [cytosol] + H+ [cytosol] + Pi [cytosol] + Lithocholic acid 3-sulfate [extracellular]. Lithocholic acid 3-sulfate ABC bile acid transporter, encoded by ABCC2 or ABCC3 or ABCG2 or ABCC4. PMID 19131563, 25210150. Closed in the default model.
- HCO3- [cytosol] + Lithocholic acid 3-sulfate [extracellular] => HCO3- [extracellular] + Lithocholic acid 3-sulfate [cytosol]. Lithocholic acid 3-sulfate transport via bicarbonate countertransport, encoded by SLCO1B3 or SLCO1B1. PMID 19131563. Closed in the default model.
- ATP [cytosol] + H2O [cytosol] + Taurocholic acid 3-sulfate [cytosol] => ADP [cytosol] + H+ [cytosol] + Pi [cytosol] + Taurocholic acid 3-sulfate [extracellular]. Taurocholic acid 3-sulfate ABC bile acid transporter, encoded by ABCC2 or ABCC3 or ABCG2 or ABCC4. PMID 19131563, 25210150. Closed in the default model.
- HCO3- [cytosol] + Taurocholic acid 3-sulfate [extracellular] => HCO3- [extracellular] + Taurocholic acid 3-sulfate [cytosol]. Taurocholic acid 3-sulfate transport via bicarbonate countertransport, encoded by SLCO1B3 or SLCO1B1. PMID 19131563. Closed in the default model.
- ATP [cytosol] + H2O [cytosol] + Taurochenodeoxycholic acid 3-sulfate [cytosol] => ADP [cytosol] + H+ [cytosol] + Pi [cytosol] + Taurochenodeoxycholic acid 3-sulfate [extracellular]. Taurochenodeoxycholic acid 3-sulfate ABC bile acid transporter, encoded by ABCC2 or ABCC3 or ABCG2 or ABCC4. PMID 19131563, 25210150. Closed in the default model.
- HCO3- [cytosol] + Taurochenodeoxycholic acid 3-sulfate [extracellular] => HCO3- [extracellular] + Taurochenodeoxycholic acid 3-sulfate [cytosol]. Taurochenodeoxycholic acid 3-sulfate transport via bicarbonate countertransport, encoded by SLCO1B3 or SLCO1B1. PMID 19131563. Closed in the default model.
- ATP [cytosol] + H2O [cytosol] + Taurodeoxycholic acid 3-sulfate [cytosol] => ADP [cytosol] + H+ [cytosol] + Pi [cytosol] + Taurodeoxycholic acid 3-sulfate [extracellular]. Taurodeoxycholic acid 3-sulfate ABC bile acid transporter, encoded by ABCC2 or ABCC3 or ABCG2 or ABCC4. PMID 19131563, 25210150. Closed in the default model.
- HCO3- [cytosol] + Taurodeoxycholic acid 3-sulfate [extracellular] => HCO3- [extracellular] + Taurodeoxycholic acid 3-sulfate [cytosol]. Taurodeoxycholic acid 3-sulfate transport via bicarbonate countertransport, encoded by SLCO1B3 or SLCO1B1. PMID 19131563. Closed in the default model.
- ATP [cytosol] + H2O [cytosol] + Tauroursodeoxycholic acid 3-sulfate [cytosol] => ADP [cytosol] + H+ [cytosol] + Pi [cytosol] + Tauroursodeoxycholic acid 3-sulfate [extracellular]. Tauroursodeoxycholic acid 3-sulfate ABC bile acid transporter, encoded by ABCC2 or ABCC3 or ABCG2 or ABCC4. PMID 19131563, 25210150. Closed in the default model.
- HCO3- [cytosol] + Tauroursodeoxycholic acid 3-sulfate [extracellular] => HCO3- [extracellular] + Tauroursodeoxycholic acid 3-sulfate [cytosol]. Tauroursodeoxycholic acid 3-sulfate transport via bicarbonate countertransport, encoded by SLCO1B3 or SLCO1B1. PMID 19131563. Closed in the default model.
- ATP [cytosol] + H2O [cytosol] + omega-muricholic acid [cytosol] => ADP [cytosol] + H+ [cytosol] + Pi [cytosol] + omega-muricholic acid [extracellular]. MAR10082, encoded by ABCB11 or ABCC3. PMID 17404808, 19498215.
- 2 Na+ [extracellular] + omega-muricholic acid [extracellular] => 2 Na+ [cytosol] + omega-muricholic acid [cytosol]. MAR10118, encoded by SLC10A1. PMID 17404808, 19498215.
- ATP [cytosol] + H2O [cytosol] + hyocholic acid [cytosol] => ADP [cytosol] + H+ [cytosol] + Pi [cytosol] + hyocholic acid [extracellular]. MAR10103, encoded by ABCB11 or ABCC3. PMID 17404808, 19498215.
- 2 Na+ [extracellular] + hyocholic acid [extracellular] => 2 Na+ [cytosol] + hyocholic acid [cytosol]. MAR10119, encoded by SLC10A1. PMID 17404808, 19498215.
- ATP [cytosol] + H2O [cytosol] + dehydrocholic acid [cytosol] => ADP [cytosol] + H+ [cytosol] + Pi [cytosol] + dehydrocholic acid [extracellular]. MAR10110, encoded by ABCB11 or ABCC3. PMID 17404808, 19498215.
- 2 Na+ [extracellular] + dehydrocholic acid [extracellular] => 2 Na+ [cytosol] + dehydrocholic acid [cytosol]. MAR10120, encoded by SLC10A1. PMID 17404808, 19498215.
- ATP [cytosol] + H2O [cytosol] + tauro-hyodeoxycholic acid [cytosol] => ADP [cytosol] + H+ [cytosol] + Pi [cytosol] + tauro-hyodeoxycholic acid [extracellular]. MAR10125, encoded by ABCB11 or ABCC3. PMID 17404808, 19498215.
- 2 Na+ [extracellular] + tauro-hyodeoxycholic acid [extracellular] => 2 Na+ [cytosol] + tauro-hyodeoxycholic acid [cytosol]. MAR10127, encoded by SLC10A1. PMID 17404808, 19498215.
Boundary reactions, extracellular, both ways: lathosterol.